Cardiolipin Biosynthesis CL(13:0/13:0/18:0/i-20:0) (SMP0303167, PW308810)

Organism: Mus musculus
Category: Metabolite Pathway / Metabolic
Propagated by homology from PW226856

Summary
Cardiolipin (CL) is an important component of the inner mitochondrial membrane where it constitutes about 20% of the total lipid composition. It is essential for the optimal function of numerous enzymes that are involved in mitochondrial energy metabolism (Wikipedia). Cardiolipin biosynthesis occurs mainly in the mitochondria, but there also exists an alternative synthesis route for CDP-diacylglycerol that takes place in the endoplasmic reticulum. This second route may supplement this pathway. All membrane-localized enzymes are coloured dark green in the image. First, dihydroxyacetone phosphate (or glycerone phosphate) from glycolysis is used by the cytosolic enzyme glycerol-3-phosphate dehydrogenase [NAD(+)] to synthesize sn-glycerol 3-phosphate. Second, the mitochondrial outer membrane enzyme glycerol-3-phosphate acyltransferase esterifies an acyl-group to the sn-1 position of sn-glycerol 3-phosphate to form 1-acyl-sn-glycerol 3-phosphate (lysophosphatidic acid or LPA). Third, the enzyme 1-acyl-sn-glycerol-3-phosphate acyltransferase converts LPA into phosphatidic acid (PA or 1,2-diacyl-sn-glycerol 3-phosphate) by esterifying an acyl-group to the sn-2 position of the glycerol backbone. PA is then transferred to the inner mitochondrial membrane to continue cardiolipin synthesis. Fourth, magnesium-dependent phosphatidate cytidylyltransferase catalyzes the conversion of PA into CDP-diacylglycerol. Fifth, CDP-diacylglycerol--glycerol-3-phosphate 3-phosphatidyltransferase synthesizes phosphatidylglycerophosphate (PGP). Sixth, phosphatidylglycerophosphatase and protein-tyrosine phosphatase dephosphorylates PGP to form phosphatidylglycerol (PG). Last, cardiolipin synthase catalyzes the synthesis of cardiolipin by transferring a phosphatidyl group from a second CDP-diacylglycerol to PG. It requires a divalent metal cation cofactor.

References
PMID 3027100, PMID 3755721, PMID 3015943, PMID 1721057, PMID 16682971, PMID 16141072